Path2Models BMID000000140412: Glyoxylate and dicarboxylate metabolism
Organism: Escherichia coli O7:K1 (strain IAI39 / ExPEC)
38 reactions and 75 genes.
The model assigns no subsystems; reactions are grouped by the KEGG pathway of their KEGG reaction, so a group may be only a fragment of its pathway. Arrows are two-way because the pipeline did not curate directions.

- H2O + cis-aconitate(3-) <=> isocitrate(3-) in the intracellular. isocitrate hydro-lyase (cis-aconitate-forming) (EC 4.2.1.3), encoded by ECIAI39_0118 or ECIAI39_0739 or ECIAI39_1617.
- isocitrate(3-) <=> succinate(2-) + glyoxylate in the intracellular. isocitrate glyoxylate-lyase (succinate-forming) (EC 4.1.3.1), encoded by ECIAI39_4401.
- H2O + acetyl-CoA(4-) + glyoxylate <=> H(+) + CoA + (S)-malate in the intracellular. acetyl-CoA:glyoxylate C-acetyltransferase (thioester-hydrolysing, carboxymethyl-forming) (EC 2.3.3.9, 4.1.3.2), encoded by ECIAI39_3463 or ECIAI39_4400 or MetaCyc_GJ8I_3597_MONOMER or MetaCyc_GJ8I_4562_MONOMER.
- H(+) + NADH(2-) + oxaloacetate <=> NAD(+) + (S)-malate in the intracellular. (S)-malate:NAD+ oxidoreductase (EC 1.1.1.299, 1.1.1.37, 1.1.1.38), encoded by ECIAI39_3727 or MetaCyc_GJ8I_3869_MONOMER.
- CoA + ATP + (S)-malate <=> (S)-malyl-CoA + ADP + phosphate in the intracellular. (S)-Malate:CoA ligase (ADP-forming) (EC 6.2.1.9), encoded by MetaCyc_GJ8I_710_MONOMER.
- acetyl-CoA(4-) + glyoxylate <=> (S)-malyl-CoA in the intracellular. (3S)-3-carboxy-3-hydroxypropanoyl-CoA glyoxylate-lyase (acetyl-CoA-forming) (EC 4.1.3.24), no gene assigned.
- H(+) + NADH(2-) + 3-hydroxypyruvate <=> D-glycerate + NAD(+) in the intracellular. D-Glycerate:NAD+ 2-oxidoreductase (EC 1.1.1.26, 1.1.1.29, 1.1.1.79, 1.1.1.81), encoded by ECIAI39_2130.
- H(+) + 3-phospho-D-glycerate + ADP <=> D-glycerate + ATP in the intracellular. ATP:(R)-glycerate 3-phosphotransferase (EC 2.7.1.31), encoded by ECIAI39_0477 or ECIAI39_3623 or MetaCyc_GJ8I_493_MONOMER or MetaCyc_GJ8I_3761_MONOMER.
- H(+) + 3-hydroxypyruvate + NADPH <=> D-glycerate + NADP(+) in the intracellular. D-Glycerate:NADP+ 2-oxidoreductase (EC 1.1.1.79, 1.1.1.81, 1.1.1.92), encoded by ECIAI39_2130 or MetaCyc_GJ8I_4208_MONOMER.
- H(+) + NADH(2-) + 2-hydroxy-3-oxopropanoate <=> D-glycerate + NAD(+) in the intracellular. (R)-Glycerate:NAD+ oxidoreductase (EC 1.1.1.-, 1.1.1.60), encoded by ECIAI39_3624.
- H(+) + 2-hydroxy-3-oxopropanoate + NADPH <=> D-glycerate + NADP(+) in the intracellular. (R)-Glycerate:NADP+ oxidoreductase (EC 1.1.1.60), encoded by ECIAI39_3624 or MetaCyc_GJ8I_3762_MONOMER.
- H(+) + NADPH + glyoxylate <=> glycolate + NADP(+) in the intracellular. glycolate:NADP+ oxidoreductase (EC 1.1.1.26, 1.1.1.79), encoded by ECIAI39_2130 or ECIAI39_3465 or ECIAI39_3466 or ECIAI39_3467 or MetaCyc_GJ8I_2200_MONOMER.
- hydrogen peroxide + glyoxylate <=> glycolate + dioxygen in the intracellular. Glycolate:oxygen 2-oxidoreductase (EC 1.1.3.-, 1.1.3.15), encoded by ECIAI39_3465 or ECIAI39_3466 or ECIAI39_3467 or ECIAI39_2130.
- H2O + 2-phosphonatoglycolate(3-) <=> glycolate + phosphate in the intracellular. 2-Phosphoglycolate phosphohydrolase (EC 3.1.3.18), encoded by ECIAI39_3863 or MetaCyc_GJ8I_4011_MONOMER.
- H(+) + NADH(2-) + glyoxylate <=> glycolate + NAD(+) in the intracellular. Glycolate:NAD+ oxidoreductase (EC 1.1.1.26, 1.1.1.29, 1.1.1.79), encoded by ECIAI39_2130 or ECIAI39_3465 or ECIAI39_3466 or ECIAI39_3467.
- AH2 + glyoxylate <=> glycolate + an oxidized electron acceptor in the intracellular. glycolate:acceptor 2-oxidoreductase (EC 1.1.99.14), encoded by ECIAI39_2130 or ECIAI39_3465 or ECIAI39_3466 or ECIAI39_3467 or MetaCyc_GJ8I_3599_MONOMER or MetaCyc_GJ8I_3601_MONOMER.
- H2O + glycolaldehyde + NAD(+) <=> 2 H(+) + NADH(2-) + glycolate in the intracellular. glycolaldehyde:NAD+ oxidoreductase (EC 1.2.1.21), encoded by MetaCyc_GJ8I_2945_MONOMER.
- formate + NAD(+) <=> NADH(2-) + CO(2) in the intracellular. Formate:NAD+ oxidoreductase (EC 1.2.1.2), encoded by ECIAI39_1736 or ECIAI39_1738 or ECIAI39_1739 or ECIAI39_3104 or ECIAI39_3106 or ECIAI39_3107 or ECIAI39_4501 or MetaCyc_GJ8I_1807_MONOMER or MetaCyc_GJ8I_3220_MONOMER or MetaCyc_GJ8I_4665_MONOMER.
- H(+) + oxalyl-CoA(5-) <=> CO(2) + formyl-CoA(4-) in the intracellular. oxalyl-CoA carboxy-lyase (formyl-CoA-forming) (EC 4.1.1.8), encoded by ECIAI39_2516.
- glycine + (6S)-5,6,7,8-tetrahydrofolate + NAD(+) <=> NADH(2-) + CO(2) + NH4(+) + (6R)-5,10-methylenetetrahydrofolate in the intracellular. glycine synthase (EC 1.4.4.2, 1.8.1.4, 2.1.2.10), encoded by ECIAI39_3319 or ECIAI39_3320 or MetaCyc_GJ8I_124_MONOMER.
- (6R)-5,10-methylenetetrahydrofolate + H2O + glycine <=> L-serine + (6S)-5,6,7,8-tetrahydrofolate in the intracellular. 5,10-Methylenetetrahydrofolate:glycine hydroxymethyltransferase (EC 2.1.2.1), encoded by ECIAI39_2754 or ECIAI39_3320 or MetaCyc_GJ8I_2840_MONOMER.
- L-serine + glyoxylate <=> glycine + 3-hydroxypyruvate in the intracellular. L-Serine:glyoxylate aminotransferase (EC 2.6.1.45), encoded by ECIAI39_2754.
- H2O + 10-formyltetrahydrofolate(2-) <=> H(+) + formate + (6S)-5,6,7,8-tetrahydrofolate in the intracellular. 10-Formyltetrahydrofolate amidohydrolase (EC 3.5.1.10), encoded by ECIAI39_1567 or MetaCyc_GJ8I_1632_MONOMER.
- formate + L-glutamate <=> N-formyl-L-glutamate(2-) + H2O in the intracellular. N-Formyl-L-glutamate amidohydrolase (EC 3.5.1.68), no gene assigned.
- H(+) + NADH(2-) + glycolaldehyde <=> ethylene glycol + NAD(+) in the intracellular. 1,2-Ethanediol:NAD+ oxidoreductase (EC 1.1.1.77), encoded by ECIAI39_3221 or MetaCyc_GJ8I_3344_MONOMER.
- H(+) + NADH(2-) + 2-hydroxy-3-oxosuccinate(2-) <=> (2R,3S)-tartrate + NAD(+) in the intracellular. meso-tartrate:NAD+ oxidoreductase (EC 1.1.1.93, 1.3.1.7), encoded by ECIAI39_1253 or MetaCyc_GJ8I_1309_MONOMER.
- H(+) + NADH(2-) + 2-hydroxy-3-oxosuccinate(2-) <=> NAD(+) + L-tartrate in the intracellular. R06180 (EC 1.1.1.93), encoded by ECIAI39_1253 or MetaCyc_GJ8I_1309_MONOMER.
- H2O + oxaloacetate <=> L-tartrate in the intracellular. (R,R)-tartrate hydro-lyase (oxaloacetate-forming) (EC 4.2.1.32, 4.2.1.81), encoded by ECIAI39_3557 or ECIAI39_3558 or MetaCyc_GJ8I_722_MONOMER or MetaCyc_GJ8I_3693_MONOMER or MetaCyc_GJ8I_3694_MONOMER.
- H(+) + L-glutamine zwitterion + ADP + phosphate <=> NH4(+) + ATP + L-glutamate in the intracellular. L-Glutamate:ammonia ligase (ADP-forming) (EC 6.3.1.2), encoded by ECIAI39_3131 or ECIAI39_1788 or MetaCyc_GJ8I_3246_MONOMER.
- 2 H2O + dioxygen <=> 2 hydrogen peroxide in the intracellular. hydrogen-peroxide:hydrogen-peroxide oxidoreductase (EC 1.11.1.21, 1.11.1.6), encoded by ECIAI39_1322 or MetaCyc_GJ8I_1378_MONOMER or MetaCyc_GJ8I_3162_MONOMER.
- 2 H(+) + 3-phospho-D-glycerate + 2-phosphonatoglycolate(3-) <=> D-ribulose 1,5-bisphosphate(4-) + dioxygen in the intracellular. D-Ribulose 1,5-bisphosphate oxygenase (EC 4.1.1.-, 4.1.1.39), encoded by ECIAI39_3172 or ECIAI39_3496.
- H(+) + NADPH + oxalyl-CoA(5-) <=> CoA + NADP(+) + glyoxylate in the intracellular. Glyoxylate:NADP+ oxidoreductase (CoA-oxalylating) (EC 1.2.1.17), no gene assigned.
- pyruvate + glyoxylate <=> 4-hydroxy-2-oxoglutarate(2-) in the intracellular. 4-hydroxy-2-oxoglutarate glyoxylate-lyase (pyruvate-forming) (EC 4.1.1.3, 4.1.2.14, 4.1.3.16), encoded by ECIAI39_1200.
- H2O + cis-aconitate(3-) <=> citrate in the intracellular. citrate hydro-lyase (cis-aconitate-forming) (EC 4.2.1.3, 4.2.1.4), encoded by ECIAI39_0118 or ECIAI39_0739 or ECIAI39_1617 or MetaCyc_GJ8I_126_MONOMER or MetaCyc_GJ8I_1683_MONOMER.
- H2O + acetyl-CoA(4-) + oxaloacetate <=> H(+) + CoA + citrate in the intracellular. acetyl-CoA:oxaloacetate C-acetyltransferase (thioester-hydrolysing) (EC 2.3.3.1, 2.3.3.3, 4.1.3.7), encoded by ECIAI39_0677 or ECIAI39_0591 or ECIAI39_0592 or ECIAI39_0593 or MetaCyc_GJ8I_357_MONOMER or MetaCyc_GJ8I_701_MONOMER.
- CoA + acetoacetyl-CoA(4-) <=> 2 acetyl-CoA(4-) in the intracellular. Acetyl-CoA:acetyl-CoA C-acetyltransferase (EC 2.3.1.16, 2.3.1.9), encoded by ECIAI39_2362 or ECIAI39_3264.
- succinyl-CoA(5-) <=> (R)-methylmalonyl-CoA(5-) in the intracellular. (R)-Methylmalonyl-CoA CoA-carbonylmutase (EC 5.4.99.2), encoded by ECIAI39_3331.
- H2O + crotonoyl-CoA(4-) <=> (R)-3-hydroxybutanoyl-CoA(4-) in the intracellular. (3R)-3-Hydroxybutanoyl-CoA hydro-lyase (EC 1.1.1.36, 4.2.1.55), no gene assigned.